One subsystem of AGORA2 Variovorax paradoxus 4MFCol3 1, a genome-scale metabolic model of Variovorax paradoxus 4MFCol3 1, version 2.01: 11 reactions and 14 genes.

1. 1-pyrroline-5-carboxylate dehydrogenase, EC 1.5.1.12
   1-Pyrroline-5-carboxylate + 2 Water + Nicotinamide adenine dinucleotide => L-glutamate + proton + Nicotinamide adenine dinucleotide - reduced  (cytosol)
   Genes: D461_RS0126815

2. 4-aminobutyrate transaminase, EC 2.6.1.19
   4-Aminobutanoate + 2-Oxoglutarate <=> L-glutamate + Succinic semialdehyde  (cytosol)
   Genes: D461_RS0123685 or D461_RS0111325

3. L-Alanine Transaminase, EC 2.6.1.2
   2-Oxoglutarate + L-alanine <=> L-glutamate + Pyruvate  (cytosol)

4. Glutamine Synthetase, EC 6.3.1.2
   ATP + L-glutamate + Ammonium => ADP + L-glutamine + proton + hydrogenphosphate  (cytosol)
   Genes: D461_RS0102835

5. glutaminase, EC 1.4.1.13, 1.4.7.1, 3.5.1.2, 3.5.1.38, 4.3.3.6, 6.3.4.2, 6.3.5.2, 6.3.5.4, 6.3.5.5
   L-glutamine + Water => L-glutamate + Ammonium  (cytosol)
   Genes: D461_RS0127305 or (D461_RS0129140 or D461_RS0123170)

6. glutamate dehydrogenase (NAD), EC 1.4.1.4
   L-glutamate + Water + Nicotinamide adenine dinucleotide => 2-Oxoglutarate + proton + Nicotinamide adenine dinucleotide - reduced + Ammonium  (cytosol)
   Genes: D461_RS0126825

7. D-alanine transaminase, EC 2.6.1.21
   2-Oxoglutarate + D-alanine <=> D-Glutamate + Pyruvate  (cytosol)
   Genes: D461_RS0126425

8. glutamate racemase, EC 5.1.1.3
   D-Glutamate <=> L-glutamate  (cytosol)
   Genes: D461_RS0112430 or D461_RS0131285

9. glutamate dehydrogenase (NADP), EC 1.4.1.4
   L-glutamate + Water + Nicotinamide adenine dinucleotide phosphate <=> 2-Oxoglutarate + proton + Nicotinamide adenine dinucleotide phosphate - reduced + Ammonium  (cytosol)
   Genes: D461_RS0126825

10. L-Glutamate:NADP+ oxidoreductase (transaminating), EC 1.4.1.13
   2 L-glutamate + Nicotinamide adenine dinucleotide phosphate <=> 2-Oxoglutarate + L-glutamine + proton + Nicotinamide adenine dinucleotide phosphate - reduced  (cytosol)
   Genes: D461_RS0126195 and (D461_RS0130340 or D461_RS0126190)

11. 1-pyrroline-5-carboxylate dehydrogenase, EC 1.5.1.12
   L-Glutamate 5-semialdehyde + Water + Nicotinamide adenine dinucleotide => L-glutamate + 2 proton + Nicotinamide adenine dinucleotide - reduced  (cytosol)
   Genes: D461_RS0126815

Genes: D461_RS0123685, D461_RS0111325, D461_RS0126425, D461_RS0102835, D461_RS0126825, D461_RS0127305, D461_RS0129140, D461_RS0123170, D461_RS0126195, D461_RS0130340, D461_RS0126190, D461_RS0112430, D461_RS0131285, D461_RS0126815

Subsystem: Glutamate metabolism